filtered-Reactions.tbl (DriesClose/Validation-PaRMMoSaHN): L-phenylalanine degradation IV (mammalian, via side chain)
Organism: an organism or community that the file does not name
4 reactions and 4 genes.

- 2-Oxoglutarate + L-Tryptophan ⇌ L-Glutamate + Indolepyruvate in the cytosol. L-Tryptophan:2-oxoglutarate aminotransferase (EC 2.6.1.1, 2.6.1.57, 2.6.1.27), encoded by OCPOBL_02380 or OCPOBL_04985.
- 2-Oxoglutarate + L-Phenylalanine ⇌ L-Glutamate + Phenylpyruvate in the cytosol. L-Phenylalanine:2-oxoglutarate aminotransferase (EC 2.6.1.1, 2.6.1.57, 2.6.1.27), encoded by OCPOBL_02380 or OCPOBL_04985.
- 2-Oxoglutarate + 5-Hydroxy-L-tryptophan ⇌ L-Glutamate + 5-Hydroxyindolepyruvate in the cytosol. 5-Hydroxy-L-tryptophan:2-oxoglutarate aminotransferase (EC 2.6.1.1, 2.6.1.57, 2.6.1.27), encoded by OCPOBL_02380 or OCPOBL_04985.
- ATP + CoA + PACT → 2 H+ + AMP + PPi + Phenylacetyl-CoA in the cytosol. Phenylacetate:CoA ligase (EC 6.2.1.30, 6.2.1.21), encoded by OCPOBL_03290 or OCPOBL_24035.

Genes: OCPOBL_02380, OCPOBL_04985, OCPOBL_03290, OCPOBL_24035